One subsystem of E_rectale_ATCC33656 (cumbof/muODE), a genome-scale metabolic model of an organism or community that the file does not name: 22 reactions and 13 genes.

- NAD + L-Malate => CO2 + Pyruvate + NADH in the cytosol. (S)-malate:NAD+ oxidoreductase (decarboxylating) (EC 1.1.1.38), encoded by NC_012781_1_1292. KEGG R00214; MetaNetX MNXR101446.
- H2O + Pyruvate + ATP => Phosphate + 3 H+ + AMP + Phosphoenolpyruvate in the cytosol. ATP:pyruvate,water phosphotransferase (EC 2.7.9.2), no gene assigned. KEGG R00199; MetaNetX MNXR103140.
- ATP + Oxaloacetate <=> CO2 + ADP + Phosphoenolpyruvate in the cytosol. ATP:oxaloacetate carboxy-lyase (transphosphorylating;phosphoenolpyruvate-forming) (EC 4.1.1.49), encoded by NC_012781_1_1769. KEGG R00341; MetaNetX MNXR103099.
- 2-Phospho-D-glycerate <=> H2O + Phosphoenolpyruvate in the cytosol. 2-phospho-D-glycerate hydro-lyase (phosphoenolpyruvate-forming) (EC 4.2.1.11), encoded by NC_012781_1_2499. KEGG R00658; MetaNetX MNXR97932.
- NADP + L-Malate => CO2 + Pyruvate + NADPH in the cytosol. (S)-Malate:NADP+ oxidoreductase(oxaloacetate-decarboxylating) (EC 1.1.1.40), encoded by NC_012781_1_1292. KEGG R00216; MetaNetX MNXR101443.
- H+ + Oxaloacetate => CO2 + Pyruvate in the cytosol. oxaloacetate carboxy-lyase (pyruvate-forming) (EC 4.1.1.112), encoded by NC_012781_1_1292 or NC_012781_1_1417 or NC_012781_1_1418. KEGG R00217; MetaNetX MNXR102097.
- H2O + D-fructose-1,6-bisphosphate => Phosphate + D-fructose-6-phosphate in the cytosol. D-Fructose-1,6-bisphosphate 1-phosphohydrolase (EC 3.1.3.11), encoded by NC_012781_1_1270 or NC_012781_1_787. KEGG R00762; MetaNetX MNXR106670.
- D-glucose-6-phosphate <=> D-fructose-6-phosphate in the cytosol. D-glucose-6-phosphate aldose-ketose-isomerase (EC 5.3.1.9), encoded by NC_012781_1_200. KEGG R00771; MetaNetX MNXR106678.
- beta-D-Glucose 6-phosphate <=> D-fructose-6-phosphate in the cytosol. beta-D-Glucose 6-phosphate ketol-isomerase (EC 5.3.1.9), encoded by NC_012781_1_200.
- D-fructose-1,6-bisphosphate <=> Glycerone-phosphate + Glyceraldehyde3-phosphate in the cytosol. D-fructose-1,6-bisphosphate D-glyceraldehyde-3-phosphate-lyase (glycerone-phosphate-forming) (EC 4.1.2.13), encoded by NC_012781_1_608. KEGG R01068; MetaNetX MNXR99459.
- Glyceraldehyde3-phosphate <=> Glycerone-phosphate in the cytosol. D-glyceraldehyde-3-phosphate aldose-ketose-isomerase (EC 5.3.1.1), encoded by NC_012781_1_1332. KEGG R01015; MetaNetX MNXR104918.
- Sedoheptulose 1,7-bisphosphate <=> Glycerone-phosphate + D-Erythrose4-phosphate in the cytosol. Sedoheptulose 1,7-bisphosphate D-glyceraldehyde-3-phosphate-lyase (EC 4.1.2.13), encoded by NC_012781_1_608. KEGG R01829; MetaNetX MNXR99461.
- D-fructose-1-phosphate <=> Glycerone-phosphate + D-Glyceraldehyde in the cytosol. D-Fructose 1-phosphate D-glyceraldehyde-3-phosphate-lyase (EC 4.1.2.13), encoded by NC_012781_1_608. KEGG R02568; MetaNetX MNXR99460.
- 1,6-di-O-phosphonato-beta-D-fructofuranose <=> Glycerone-phosphate + Glyceraldehyde3-phosphate in the cytosol. beta-D-fructose-1,6-bisphosphate D-glyceraldehyde-3-phosphate-lyase (glycerone-phosphate-forming) (EC 4.1.2.13), encoded by NC_012781_1_608.
- Phosphate + NAD + Glyceraldehyde3-phosphate <=> H+ + NADH + 1,3-Bisphospho-D-glycerate in the cytosol. D-Glyceraldehyde-3-phosphate:NAD+ oxidoreductase(phosphorylating) (EC 1.2.1.12), encoded by NC_012781_1_1330. KEGG R01061; MetaNetX MNXR100040.
- ATP + 3-Phosphoglycerate <=> ADP + 1,3-Bisphospho-D-glycerate in the cytosol. ATP:3-phospho-D-glycerate 1-phosphotransferase (EC 2.7.2.3), encoded by NC_012781_1_1331. KEGG R01512; MetaNetX MNXR102538.
- 2-Phospho-D-glycerate <=> 3-Phosphoglycerate in the cytosol. 2-Phospho-D-glycerate 2,3-phosphomutase (EC 5.4.2.12), encoded by NC_012781_1_1333. KEGG R01518; MetaNetX MNXR102547.
- D-glucose-6-phosphate <=> beta-D-Glucose 6-phosphate in the cytosol. alpha-D-Glucose 6-phosphate ketol-isomerase (EC 5.3.1.9), encoded by NC_012781_1_200.
- 3-Phospho-D-erythronate <=> H2O + Phosphoenol-4-deoxy-3-tetrulosonate in the cytosol. 3-Phospho-D-erythronate hydro-lyase (EC 4.2.1.11), encoded by NC_012781_1_2499. KEGG R04206; MetaNetX MNXR108733.
- 6-O-phosphonato-alpha-D-glucopyranose <=> 6-O-phosphonato-beta-D-fructofuranose in the cytosol. alpha-D-Glucose 6-phosphate ketol-isomerase (EC 5.3.1.9), encoded by NC_012781_1_200.
- H2O + 1,6-di-O-phosphonato-beta-D-fructofuranose => Phosphate + 6-O-phosphonato-beta-D-fructofuranose in the cytosol. beta-D-Fructose 1,6-bisphosphate 1-phosphohydrolase (EC 3.1.3.11), encoded by NC_012781_1_1270 or NC_012781_1_787.
- H2O + 1,6-di-O-phosphonato-beta-D-fructofuranose => Phosphate + D-fructose-6-phosphate in the cytosol. Fructose-bisphosphatase (EC 3.1.3.11), encoded by NC_012781_1_1270 or NC_012781_1_787.

Subsystem: gluconeogenesis I